Phenylalanine metabolism in Acidovorax sp. KKS102
Subsystem of Path2Models BMID000000142105, a genome-scale metabolic model of Acidovorax sp. KKS102. It holds 24 reactions and 34 genes.
The model assigns no subsystems; reactions are grouped by the KEGG pathway of their KEGG reaction, so a group may be only a fragment of its pathway. Arrows are two-way because the pipeline did not curate directions.

1. Phenylacetate:CoA ligase (MNXR4073_i), EC 6.2.1.-, 6.2.1.30
   diphosphate(3-) + AMP + phenylacetyl-CoA(4-) <-> CoA + ATP + phenylacetate  (intracellular)
   Genes: C380_02680

2. 2-phenylacetamide amidohydrolase (MNXR706_i), EC 3.5.1.4
   H(+) + H2O + 2-phenylacetamide <-> H(+) + NH4(+) + phenylacetate  (intracellular)
   Genes: C380_15375

3. D-phenylalanine:acceptor oxidoreductase (deaminating) (MNXR59246_i), EC 1.4.99.1
   H2O + D-phenylalanine zwitterion + an oxidized electron acceptor <-> NH4(+) + keto-phenylpyruvate + AH2  (intracellular)
   Genes: C380_00855 or C380_06905 or C380_09090 or C380_21740

4. L-phenylalanine:NAD+ oxidoreductase (deaminating) (MNXR7121_i), EC 1.4.1.20, 1.4.1.9
   H2O + NAD(+) + L-phenylalanine <-> H(+) + NADH(2-) + NH4(+) + keto-phenylpyruvate  (intracellular)
   Genes: C380_04415 or C380_07090 or C380_11300 or C380_15460

5. (2E)-3-(3-hydroxyphenyl)prop-2-enoate,NADH:oxygen oxidoreductase (2-hydroxylating) (MNXR156_i), EC 1.14.13.127
   H(+) + NADH(2-) + 3-coumarate + dioxygen <-> 2,3-dihydroxy-trans-cinnamate + H2O + NAD(+)  (intracellular)
   Genes: C380_21505

6. (2E)-3-(cis-5,6-dihydroxycyclohexa-1,3-dien-1-yl)prop-2-enoate:NAD+ oxidoreductase (MNXR1546_i), EC 1.3.1.87
   H(+) + NADH(2-) + 2,3-dihydroxy-trans-cinnamate <-> (2E)-3-(cis-5,6-dihydroxycyclohexa-1,3-dien-1-yl)prop-2-enoate + NAD(+)  (intracellular)
   Genes: C380_15940

7. trans-cinnamate,NADH:oxygen oxidoreductase (2,3-hydroxylating) (MNXR1169_i), EC 1.14.12.19
   H(+) + NADH(2-) + dioxygen + (2E)-3-phenylprop-2-enoate <-> (2E)-3-(cis-5,6-dihydroxycyclohexa-1,3-dien-1-yl)prop-2-enoate + NAD(+)  (intracellular)
   Genes: C380_09990 or C380_15925 or C380_15935

8. 3-(3-hydroxyphenyl)propanoate,NADH:oxygen oxidoreductase (2-hydroxylating) (MNXR162_i), EC 1.14.13.127
   H2O + NAD(+) + 3-(2,3-dihydroxyphenyl)propanoate <-> H(+) + NADH(2-) + 3-(3-hydroxyphenyl)propanoate + dioxygen  (intracellular)
   Genes: C380_21505

9. 3-(cis-5,6-dihydroxycyclohexa-1,3-dien-1-yl)propanoate:NAD+ oxidoreductase (MNXR1582_i), EC 1.3.1.87
   H(+) + NADH(2-) + 3-(2,3-dihydroxyphenyl)propanoate <-> 3-(cis-5,6-dihydroxycyclohexa-1,3-dienyl)propanoate + NAD(+)  (intracellular)
   Genes: C380_15940

10. 3-phenylpropanoate,NADH:oxygen oxidoreductase (2,3-hydroxylating) (MNXR4410_i), EC 1.14.12.19
   H(+) + NADH(2-) + 3-phenylpropionate + dioxygen <-> 3-(cis-5,6-dihydroxycyclohexa-1,3-dienyl)propanoate + NAD(+)  (intracellular)
   Genes: C380_09990 or C380_15925 or C380_15935

11. (S)-3-hydroxyacyl-CoA:NAD+ oxidoreductase (MNXR60328_i), EC 1.1.1.157, 1.1.1.35
   H(+) + NADH(2-) + 3-oxoadipyl-CoA(5-) <-> 3-hydroxyadipyl-CoA + NAD(+)  (intracellular)
   Genes: C380_02825 or C380_10120 or C380_20505 or C380_03360

12. (3S)-3-hydroxyacyl-CoA hydro-lyase (MNXR60329_i), EC 4.2.1.17
   H2O + 2,3-didehydroadipoyl-CoA <-> 3-hydroxyadipyl-CoA  (intracellular)
   Genes: C380_03410 or C380_12830 or C380_14485 or C380_19765 or C380_03360

13. acetaldehyde:NAD+ oxidoreductase (CoA-acetylating) (MNXR353_i), EC 1.2.1.10
   H(+) + NADH(2-) + acetyl-CoA(4-) <-> CoA + acetaldehyde + NAD(+)  (intracellular)
   Genes: C380_15910

14. 4-hydroxy-2-oxopentanoate pyruvate-lyase (acetaldehyde-forming) (MNXR2997_i), EC 4.1.3.39
   pyruvate + acetaldehyde <-> 4-hydroxy-2-oxopentanoate  (intracellular)
   Genes: C380_15915

15. R02601 (MNXR3976_i), EC 4.2.1.-, 4.2.1.80
   H2O + 2-Hydroxy-2,4-pentadienoate <-> 4-hydroxy-2-oxopentanoate  (intracellular)
   Genes: C380_15905

16. Phenylpyruvate:oxygen oxidoreductase (hydroxylating,decarboxylating) (MNXR4405_i), EC 1.13.11.27
   CO(2) + (2-hydroxyphenyl)acetate <-> keto-phenylpyruvate + dioxygen  (intracellular)
   Genes: C380_02960

17. L-Phenylalanine,tetrahydrobiopterin:oxygen oxidoreductase (4-hydroxylating) (MNXR4243_i), EC 1.14.16.1
   5,6,7,8-tetrahydrobiopterin + dioxygen + L-phenylalanine <-> H2O + D-erythro-7,8-dihydrobiopterin + L-tyrosine zwitterion  (intracellular)
   Genes: C380_02955

18. L-Phenylalanine:oxygen 2-oxidoreductase (decarboxylating) (MNXR59176_i), EC 1.11.1.21, 1.11.1.7
   dioxygen + L-phenylalanine <-> CO(2) + 2-phenylacetamide  (intracellular)
   Genes: C380_13030

19. L-Phenylalanine:oxygen oxidoreductase (deaminating) (MNXR10200_i), EC 1.4.3.2
   H2O + dioxygen + L-phenylalanine <-> NH4(+) + keto-phenylpyruvate + hydrogen peroxide  (intracellular)
   Genes: C380_04415 or C380_07090 or C380_11300 or C380_15460

20. L-Phenylalanine:2-oxoglutarate aminotransferase (MNXR32168_i), EC 2.6.1.1, 2.6.1.24, 2.6.1.42, 2.6.1.5, 2.6.1.57, 2.6.1.58, 2.6.1.60, 2.6.1.7, 2.6.1.9
   2-oxoglutarate + L-phenylalanine <-> keto-phenylpyruvate + L-glutamate  (intracellular)
   Genes: C380_11300 or C380_04415 or C380_15460 or C380_07090

21. L-phenylalanine:pyruvate aminotransferase (MNXR8072_i), EC 2.6.1.58
   pyruvate + L-phenylalanine <-> keto-phenylpyruvate + L-alanine zwitterion  (intracellular)
   Genes: C380_04415 or C380_07090 or C380_11300 or C380_15460

22. N-Benzoylglycine amidohydrolase (MNXR3787_i), EC 3.5.1.32
   benzoate + glycine <-> N-benzoylglycine + H2O  (intracellular)
   Genes: C380_02465 or C380_03900 or C380_11620

23. 2-(1,2-epoxy-1,2-dihydrophenyl)acetyl-CoA isomerase (MNXR19039_i), EC 5.3.3.18
   oxepin-CoA <-> 2-(1,2-epoxy-1,2-dihydrophenyl)acetyl-CoA  (intracellular)
   Genes: C380_00320 or C380_14495

24. R09839 (MNXR61240_i)
   CoA + 3-oxo-5,6-dehydrosuberyl-CoA <-> acetyl-CoA(4-) + 2,3-didehydroadipoyl-CoA  (intracellular)
   Genes: C380_00320 or C380_14495

Genes: C380_15915, C380_02680, C380_15905, C380_21505, C380_02960, C380_11300, C380_04415, C380_15460, C380_07090, C380_00855, C380_06905, C380_09090, C380_21740, C380_15375, C380_09990, C380_15925, C380_15935, C380_15940, C380_02465, C380_03900, C380_11620, C380_02955, C380_13030, C380_00320, C380_14495, C380_03410, C380_12830, C380_14485, C380_19765, C380_03360, C380_02825, C380_10120, C380_20505, C380_15910